One subsystem of L_lactis_NZ9000 (DriesClose/Validation-PaRMMoSaHN), a genome-scale metabolic model of an organism or community that the file does not name: 4 reactions and 3 genes.

- H2O + L-Methionine => NH3 + MTTL + 2-Oxobutyrate in the cytosol. L-methionine methanethiol-lyase (deaminating;2-oxobutanoate-forming) (EC 4.4.1.11), encoded by KDHFCO_00490 or KDHFCO_09215 or KDHFCO_11355. KEGG R00654; MetaNetX MNXR101474.
- H2O + Selenomethionine <=> NH3 + 2-Oxobutyrate + Methaneselenol in the cytosol. Selenomethionine methanethiol-lyase (deaminating) (EC 4.4.1.1, 4.2.1.15), encoded by KDHFCO_00490 or KDHFCO_09215 or KDHFCO_11355. KEGG R04770; MetaNetX MNXR109104.
- L-Methionine <=> MTTL + 2-Aminobut-2-enoate in the cytosol. L-methionine methanethiol-lyase (EC 4.4.1.11), encoded by KDHFCO_00490 or KDHFCO_09215 or KDHFCO_11355. KEGG R08635; MetaNetX MNXR112155.
- H2O + 2-Aminobut-2-enoate => NH3 + 2-Oxobutyrate in the cytosol. 2-Aminobut-2-enoate aminohydrolase (spontaneous) (EC 4.4.1.1, 4.2.1.15), encoded by KDHFCO_00490 or KDHFCO_09215 or KDHFCO_11355. KEGG R08637; MetaNetX MNXR112157.

Subsystem: seleno-amino acid detoxification and volatilization I